One subsystem of Coproplasma_stercorigallinarum_corn_gapFilled_adapted (ParkinsonLab/Chicken_microbiome), a genome-scale metabolic model of an organism or community that the file does not name: 21 reactions and 4 genes.

reaction | equation | compartment | EC | gene rule | PMID
L-Leucine:2-oxoglutarate aminotransferase | 2-Oxoglutarate + L-Leucine <-> L-Glutamate + 4MOP | cytosol | 2.6.1.42 | k141_239_1213_212 | -
L-Valine:2-oxoglutarate aminotransferase | 2-Oxoglutarate + L-Valine <-> L-Glutamate + 3-Methyl-2-oxobutanoate | cytosol | 2.6.1.42 | k141_239_1213_212 | -
L-Isoleucine:2-oxoglutarate aminotransferase | 2-Oxoglutarate + L-Isoleucine <-> L-Glutamate + 3MOP | cytosol | 2.6.1.42 | k141_239_1213_212 | -
(R)-2,3-Dihydroxy-3-methylbutanoate:NADP+ oxidoreductase (isomerizing) | NADP + (2R)-2,3-dihydroxy-3-methylbutanoate <-> H+ + NADPH + (2S)-2-hydroxy-2-methyl-3-oxobutanoate | cytosol | 1.1.1.86, 1.1.1.89 | k141_649_1488_508 | -
(S)-2-Acetolactate pyruvate-lyase (carboxylating) | TPP + (2S)-2-hydroxy-2-methyl-3-oxobutanoate <-> Pyruvate + 2-Hydroxyethyl-ThPP | cytosol | 2.2.1.6, 4.1.3.18 | k141_947_1415_9 | -
pyruvate:pyruvate acetaldehydetransferase (decarboxylating) | 2 Pyruvate + H+ -> CO2 + ALCTT | cytosol | 2.2.1.6, 4.1.3.18 | k141_947_1415_9 | -
2-Acetolactate pyruvate-lyase (carboxylating) | ALCTT + TPP <-> Pyruvate + 2-Hydroxyethyl-ThPP | cytosol | 2.2.1.6, 4.1.3.18 | k141_947_1415_9 | -
pyruvate:thiamin diphosphate acetaldehydetransferase (decarboxylating) | Pyruvate + H+ + TPP -> CO2 + 2-Hydroxyethyl-ThPP | cytosol | 2.2.1.6, 4.1.3.18 | k141_947_1415_9 | -
(S)-2-Aceto-2-hydroxybutanoate pyruvate-lyase (carboxylating) | 2-Hydroxyethyl-ThPP + 2-Oxobutyrate <-> TPP + 2-Aceto-2-hydroxybutanoate | cytosol | 2.2.1.6, 4.1.3.18 | k141_947_1415_9 | -
(S)-2-Aceto-2-hydroxybutanoate:NADP+ oxidoreductase (isomerizing) | 2-Aceto-2-hydroxybutanoate <-> (R)-3-Hydroxy-3-methyl-2-oxopentanoate | cytosol | 1.1.1.86, 1.1.1.89 | k141_649_1488_508 | -
(R)-2,3-Dihydroxy-3-methylpentanoate:NADP+ oxidoreductase (isomerizing) | NADP + 2,3-Dihydroxy-3-methylvalerate <-> H+ + NADPH + (R)-3-Hydroxy-3-methyl-2-oxopentanoate | cytosol | 1.1.1.86, 1.1.1.89 | k141_649_1488_508 | -
ketol-acid reductoisomerase (2-Acetolactate) | H+ + NADPH + 2-Aceto-2-hydroxybutanoate <-> NADP + 2,3-Dihydroxy-3-methylvalerate | cytosol | 1.1.1.86, 1.1.1.89 | k141_649_1488_508 | -
(R)-2,3-Dihydroxy-3-methylpentanoate hydro-lyase | 2,3-Dihydroxy-3-methylvalerate -> H2O + 3MOP | cytosol | 4.2.1.9 | k141_61_988_2610 | -
dihydroxy-acid dehydratase (2,3-dihydroxy-3-methylpentanoate) | 2,3-Dihydroxy-3-methylvalerate -> H2O + (R)-2-Oxo-3-methylpentanoate | cytosol | 4.2.1.9 | k141_61_988_2610 | -
pyruvate:2-oxobutanoate acetaldehydetransferase (decarboxylating) | Pyruvate + H+ + 2-Oxobutyrate -> CO2 + 2-Aceto-2-hydroxybutanoate | cytosol | 2.2.1.6, 4.1.3.18 | k141_947_1415_9 | -
pyruvate:pyruvate acetaldehydetransferase (decarboxylating) | 2 Pyruvate + H+ -> CO2 + (2S)-2-hydroxy-2-methyl-3-oxobutanoate | cytosol | 2.2.1.6, 4.1.3.18 | k141_947_1415_9 | -
(S)-2-Acetolactate methylmutase | (2S)-2-hydroxy-2-methyl-3-oxobutanoate <-> 2-Oxo-3-hydroxyisovalerate | cytosol | 1.1.1.86, 1.1.1.89 | k141_649_1488_508 | -
(R)-2,3-Dihydroxy-3-methylbutanoate:NADP+ oxidoreductase (isomerizing) | NADP + 2,3-Dihydroxy-isovalerate <-> H+ + NADPH + 2-Oxo-3-hydroxyisovalerate | cytosol | 1.1.1.86, 1.1.1.89 | k141_649_1488_508 | -
2,3-Dihydroxy-3-methylbutanoate:NADP+ oxidoreductase (isomerizing) | ALCTT + H+ + NADPH -> NADP + 2,3-Dihydroxy-isovalerate | cytosol | 1.1.1.86, 1.1.1.89 | k141_649_1488_508 | -
2,3-Dihydroxy-3-methylbutanoate hydro-lyase | 2,3-Dihydroxy-isovalerate -> H2O + 3-Methyl-2-oxobutanoate | cytosol | 4.2.1.9 | k141_61_988_2610 | -
(R)-2,3-Dihydroxy-3-methylbutanoate hydro-lyase | (2R)-2,3-dihydroxy-3-methylbutanoate -> H2O + 3-Methyl-2-oxobutanoate | cytosol | 4.2.1.9 | k141_61_988_2610 | -

Genes: k141_947_1415_9, k141_239_1213_212, k141_61_988_2610, k141_649_1488_508

Subsystem: L-valine biosynthesis